AGORA 1.03 Streptococcus mutans ATCC 25175: Fatty acid synthesis
Organism: Streptococcus mutans ATCC 25175
110 reactions and 7 genes.

- 10-methyl-undecanoyl-ACP + H+ + Malonyl-[acyl-carrier protein] → 12-methyl-3-oxo-tridecanoyl-ACP + acyl carrier protein + CO2 in the cytosol. 10-methyl-undecanoyl-ACPmalonyl-[acyl-carrier-protein] C-acyltransferase (decarboxylating), encoded by g.31498.CDS.1136 and g.31498.CDS.1276.
- 12-methyl-3-oxo-tridecanoyl-ACP + H+ + NADPH ⇌ 12-methyl-3-hydroxy-tridecanoyl-ACP + NADP+ in the cytosol. 12-methyl-3-oxo-tridecanoyl-ACPNADP+ oxidoreductase, encoded by g.31498.CDS.1733.
- acyl carrier protein + ATP + octadecanoate (n-C18:0) → AMP + Octadecanoyl-ACP (n-C18:0ACP) + Diphosphate in the cytosol. acyl-[acyl-carrier-protein] synthetase  (n-C18:0) (EC 6.2.1.20), no gene assigned.
- acyl carrier protein + ATP + laurate → AMP + Dodecanoyl-ACP (n-C12:0ACP) + Diphosphate in the cytosol. acyl-[acyl-carrier-protein] synthetase  (n-C12:0) (EC 6.2.1.), no gene assigned.
- Dodecanoyl-ACP (n-C12:0ACP) + H+ + Malonyl-[acyl-carrier protein] → 3-Oxotetradecanoyl-[acyl-carrier protein] + acyl carrier protein + CO2 in the cytosol. 3-oxoacyl-[acyl-carrier-protein] synthase (n-C14:0) (EC 2.3.1.86), encoded by g.31498.CDS.1276 and g.31498.CDS.1136.
- 3-Oxotetradecanoyl-[acyl-carrier protein] + H+ + NADPH ⇌ (R)-3-Hydroxytetradecanoyl-[acyl-carrier protein] + NADP+ in the cytosol. 3-oxoacyl-[acyl-carrier-protein] reductase (n-C14:0) (EC 1.1.1.100, 2.3.1.-, 2.3.1.85), encoded by g.31498.CDS.1733.
- (R)-3-Hydroxytetradecanoyl-[acyl-carrier protein] → H2O + trans-Tetradec-2-enoyl-[acyl-carrier protein] in the cytosol. 3-hydroxyacyl-[acyl-carrier-protein] dehydratase (n-C14:0) (EC 2.3.1.-, 2.3.1.85, 2.3.1.86), no gene assigned.
- H+ + NADH + trans-Tetradec-2-enoyl-[acyl-carrier protein] → Myristoyl-ACP (n-C14:0ACP) + NAD+ in the cytosol. enoyl-[acyl-carrier-protein] reductase (NADH) (n-C14:0) (EC 2.3.1.-), no gene assigned.
- H+ + Malonyl-[acyl-carrier protein] + Myristoyl-ACP (n-C14:0ACP) → 3-Oxohexadecanoyl-[acyl-carrier protein] + acyl carrier protein + CO2 in the cytosol. 3-oxoacyl-[acyl-carrier-protein] synthase (n-C16:0) (EC 2.3.1.86), encoded by g.31498.CDS.1276 and g.31498.CDS.1136.
- 3-Oxohexadecanoyl-[acyl-carrier protein] + H+ + NADPH ⇌ R-3-hydroxypalmitoyl-[acyl-carrier protein] + NADP+ in the cytosol. 3-oxoacyl-[acyl-carrier-protein] reductase (n-C16:0) (EC 1.1.1.100, 2.3.1.-, 2.3.1.85), encoded by g.31498.CDS.1733.
- R-3-hydroxypalmitoyl-[acyl-carrier protein] → H2O + trans-Hexadec-2-enoyl-[acyl-carrier protein] in the cytosol. 3-hydroxyacyl-[acyl-carrier-protein] dehydratase (n-C16:0) (EC 2.3.1.-, 2.3.1.85, 2.3.1.86), no gene assigned.
- H+ + NADH + trans-Hexadec-2-enoyl-[acyl-carrier protein] → NAD+ + Palmitoyl-ACP (n-C16:0ACP) in the cytosol. enoyl-[acyl-carrier-protein] reductase (NADH) (n-C16:0) (EC 1.3.1.9), no gene assigned.
- H+ + Malonyl-[acyl-carrier protein] + Palmitoyl-ACP (n-C16:0ACP) → 3-Oxooctadecanoyl-[acyl-carrier protein] + acyl carrier protein + CO2 in the cytosol. 3-oxoacyl-[acyl-carrier-protein] synthase (n-C18:0) (EC 2.3.1.41), encoded by g.31498.CDS.1136 and g.31498.CDS.1276.
- 3-Oxooctadecanoyl-[acyl-carrier protein] + H+ + NADPH ⇌ (R)-3-Hydroxyoctadecanoyl-[acyl-carrier protein] + NADP+ in the cytosol. 3-oxoacyl-[acyl-carrier-protein] reductase (n-C18:0) (EC 1.1.1.100), encoded by g.31498.CDS.1733.
- (R)-3-Hydroxyoctadecanoyl-[acyl-carrier protein] → H2O + trans-octadec-2-enoyl-[acyl-carrier protein] in the cytosol. 3-hydroxyacyl-[acyl-carrier-protein] dehydratase (n-C18:0) (EC 2.3.1.-, 4.2.1.-, 4.2.1.61), no gene assigned.
- H+ + NADH + trans-octadec-2-enoyl-[acyl-carrier protein] → NAD+ + Octadecanoyl-ACP (n-C18:0ACP) in the cytosol. enoyl-[acyl-carrier-protein] reductase (NADH) (n-C18:0) (EC 1.3.1.9), no gene assigned.
- 2 H+ + Malonyl-[acyl-carrier protein] + Myristoyl-ACP (n-C14:0ACP) + NADPH → R-3-hydroxypalmitoyl-[acyl-carrier protein] + acyl carrier protein + CO2 + NADP+ in the cytosol. 3-hydroxy-palmetoyl-ACP synthesis, no gene assigned.
- 12-methyl-tridecanoyl-ACP + H+ + Malonyl-[acyl-carrier protein] → 14-methyl-3-oxo-pentadecanoyl-ACP + acyl carrier protein + CO2 in the cytosol. 12-methyl-tridecanoyl-ACPmalonyl-[acyl-carrier-protein] C-acyltransferase (decarboxylating), encoded by g.31498.CDS.1136 and g.31498.CDS.1276.
- 14-methyl-3-oxo-pentadecanoyl-ACP + H+ + NADPH ⇌ 14-methyl-3-hydroxy-pentadecanoyl-ACP + NADP+ in the cytosol. 14-methyl-3-oxo-pentadecanoyl-ACPNADP+ oxidoreductase, encoded by g.31498.CDS.1733.
- 2-methylpropionyl-ACP,isobutyryl-ACP + H+ + Malonyl-[acyl-carrier protein] → 4-methyl-3-oxo-pentanoyl-ACP + acyl carrier protein + CO2 in the cytosol. 2-methylpropionyl-ACPmalonyl-[acyl-carrier-protein] C-acyltransferase (decarboxylating), encoded by g.31498.CDS.1136 and g.31498.CDS.1276.
- 4-methyl-3-oxo-pentanoyl-ACP + H+ + NADPH ⇌ 4-methyl-3-hydroxy-pentanoyl-ACP + NADP+ in the cytosol. 4-methyl-3-oxo-pentanoyl-ACPNADP+ oxidoreductase, encoded by g.31498.CDS.1733.
- 3-methylbutanoyl-ACP,isovaleryl-ACP + H+ + Malonyl-[acyl-carrier protein] → 5-methyl-3-oxo-hexanoyl-ACP + acyl carrier protein + CO2 in the cytosol. 3-methylbutanoyl-ACPmalonyl-[acyl-carrier-protein] C-acyltransferase (decarboxylating), encoded by g.31498.CDS.1276 and g.31498.CDS.1136.
- 5-methyl-3-oxo-hexanoyl-ACP + H+ + NADPH ⇌ 5-methyl-3-hydroxy-hexanoyl-ACP + NADP+ in the cytosol. 5-methyl-3-oxo-hexanoyl-ACPNADP+ oxidoreductase, encoded by g.31498.CDS.1733.
- 5-methyl-3-hydroxy-hexanoyl-ACP → 5-methyl-trans-hex-2-enoyl-ACP + H2O in the cytosol. 5-methyl-3-hydroxy-hexanoyl-ACP hydro-lyase, encoded by unknown gene.
- 5-methyl-trans-hex-2-enoyl-ACP + H+ + NADH → 5-methyl-hexanoyl-ACP + NAD+ in the cytosol. 5-methyl-trans-hex-2-enoyl-ACPNAD+ oxidoreductase (A-specific), encoded by unknown gene.
- 5-methyl-hexanoyl-ACP + H+ + Malonyl-[acyl-carrier protein] → 7-methyl-3-oxo-octanoyl-ACP + acyl carrier protein + CO2 in the cytosol. 5-methyl-hexanoyl-ACPmalonyl-[acyl-carrier-protein] C-acyltransferase (decarboxylating), encoded by g.31498.CDS.1136 and g.31498.CDS.1276.
- 7-methyl-3-oxo-octanoyl-ACP + H+ + NADPH ⇌ 7-methyl-3-hydroxy-octanoyl-ACP + NADP+ in the cytosol. 7-methyl-3-oxo-octanoyl-ACPNADP+ oxidoreductase, encoded by g.31498.CDS.1733.
- 7-methyl-3-hydroxy-octanoyl-ACP → 7-methyl-trans-oct-2-enoyl-ACP + H2O in the cytosol. 7-methyl-3-hydroxy-octanoyl-ACP hydro-lyase, encoded by unknown gene.
- 7-methyl-trans-oct-2-enoyl-ACP + H+ + NADH → 7-methyl-octanoyl-ACP + NAD+ in the cytosol. 7-methyl-trans-oct-2-enoyl-ACPNAD+ oxidoreductase (A-specific), encoded by unknown gene.
- 7-methyl-octanoyl-ACP + H+ + Malonyl-[acyl-carrier protein] → 9-methyl-3-oxo-decanoyl-ACP + acyl carrier protein + CO2 in the cytosol. 7-methyl-octanoyl-ACPmalonyl-[acyl-carrier-protein] C-acyltransferase (decarboxylating), encoded by g.31498.CDS.1136 and g.31498.CDS.1276.
- 9-methyl-3-oxo-decanoyl-ACP + H+ + NADPH ⇌ 9-methyl-3-hydroxy-decanoyl-ACP + NADP+ in the cytosol. 9-methyl-3-oxo-decanoyl-ACPNADP+ oxidoreductase, encoded by g.31498.CDS.1733.
- 9-methyl-3-hydroxy-decanoyl-ACP → 9-methyl-trans-dec-2-enoyl-ACP + H2O in the cytosol. 9-methyl-3-hydroxy-decanoyl-ACP hydro-lyase, encoded by unknown gene.
- 9-methyl-trans-dec-2-enoyl-ACP + H+ + NADH → 9-methyl-decanoyl-ACP + NAD+ in the cytosol. 9-methyl-trans-dec-2-enoyl-ACPNAD+ oxidoreductase (A-specific), encoded by unknown gene.
- 9-methyl-decanoyl-ACP + H+ + Malonyl-[acyl-carrier protein] → 11-methyl-3-oxo-dodecanoyl-ACP + acyl carrier protein + CO2 in the cytosol. 9-methyl-decanoyl-ACPmalonyl-[acyl-carrier-protein] C-acyltransferase (decarboxylating), encoded by g.31498.CDS.1276 and g.31498.CDS.1136.
- 11-methyl-3-oxo-dodecanoyl-ACP + H+ + NADPH ⇌ 11-methyl-3-hydroxy-dodecanoyl-ACP + NADP+ in the cytosol. 11-methyl-3-oxo-dodecanoyl-ACPNADP+ oxidoreductase, encoded by g.31498.CDS.1733.
- 11-methyl-3-hydroxy-dodecanoyl-ACP → 11-methyl-trans-dodec-2-enoyl-ACP + H2O in the cytosol. 11-methyl-3-hydroxy-dodecanoyl-ACP hydro-lyase, encoded by unknown gene.
- 11-methyl-trans-dodec-2-enoyl-ACP + H+ + NADH → 11-methyl-dodecanoyl-ACP + NAD+ in the cytosol. 11-methyl-trans-dodec-2-enoyl-ACPNAD+ oxidoreductase (A-specific), encoded by unknown gene.
- 11-methyl-dodecanoyl-ACP + H+ + Malonyl-[acyl-carrier protein] → 13-methyl-3-oxo-tetra-decanoyl-ACP + acyl carrier protein + CO2 in the cytosol. 11-methyl-dodecanoyl-ACPmalonyl-[acyl-carrier-protein] C-acyltransferase (decarboxylating), encoded by g.31498.CDS.1136 and g.31498.CDS.1276.
- 13-methyl-3-oxo-tetra-decanoyl-ACP + H+ + NADPH ⇌ 13-methyl-3-hydroxy-tetra-decanoyl-ACP + NADP+ in the cytosol. 13-methyl-3-oxo-tetra-decanoyl-ACPNADP+ oxidoreductase, encoded by g.31498.CDS.1733.
- 13-methyl-3-hydroxy-tetra-decanoyl-ACP → 13-methyl-trans-tetra-dec-2-enoyl-ACP + H2O in the cytosol. 13-methyl-3-hydroxy-tetra-decanoyl-ACP hydro-lyase, encoded by unknown gene.
- 13-methyl-trans-tetra-dec-2-enoyl-ACP + H+ + NADH → 13-methyl-tetra-decanoyl-ACP + NAD+ in the cytosol. 13-methyl-trans-tetra-dec-2-enoyl-ACPNAD+ oxidoreductase (A-specific), encoded by unknown gene.
- 13-methyl-tetra-decanoyl-ACP + H+ + Malonyl-[acyl-carrier protein] → 15-methyl-3-oxo-hexa-decanoyl-ACP + acyl carrier protein + CO2 in the cytosol. 13-methyl-tetra-decanoyl-ACPmalonyl-[acyl-carrier-protein] C-acyltransferase (decarboxylating), encoded by g.31498.CDS.1276 and g.31498.CDS.1136.
- 15-methyl-3-oxo-hexa-decanoyl-ACP + H+ + NADPH ⇌ 15-methyl-3-hydroxy-hexa-decanoyl-ACP + NADP+ in the cytosol. 15-methyl-3-oxo-hexa-decanoyl-ACPNADP+ oxidoreductase, encoded by g.31498.CDS.1733.
- 15-methyl-3-hydroxy-hexa-decanoyl-ACP → 15-methyl-trans-hexa-dec-2-enoyl-ACP + H2O in the cytosol. 15-methyl-3-hydroxy-hexa-decanoyl-ACP hydro-lyase, encoded by unknown gene.
- 15-methyl-trans-hexa-dec-2-enoyl-ACP + H+ + NADH → 15-methyl-hexa-decanoyl-ACP + NAD+ in the cytosol. 15-methyl-trans-hexa-dec-2-enoyl-ACPNAD+ oxidoreductase (A-specific), encoded by unknown gene.
- 2-methylbutanoyl-ACP,2-methylbutyryl-ACP + H+ + Malonyl-[acyl-carrier protein] → 4-methyl-3-oxo-hexanoyl-ACP + acyl carrier protein + CO2 in the cytosol. 4-methyl-3-oxo-hexanoyl-ACPmalonyl-[acyl-carrier-protein] C-acyltransferase (decarboxylating), encoded by g.31498.CDS.1136 and g.31498.CDS.1276.
- 4-methyl-3-oxo-hexanoyl-ACP + H+ + NADPH ⇌ 4-methyl-3-hydroxy-hexanoyl-ACP + NADP+ in the cytosol. 4-methyl-3-oxo-hexanoyl-ACPNADP+ oxidoreductase, encoded by g.31498.CDS.1733.
- 4-methyl-3-hydroxy-hexanoyl-ACP → 4-methyl-trans-hex-2-enoyl-ACP + H2O in the cytosol. 4-methyl-3-hydroxy-hexanoyl-ACP hydro-lyase, encoded by unknown gene.
- 4-methyl-trans-hex-2-enoyl-ACP + H+ + NADH → 4-methyl-hexanoyl-ACP + NAD+ in the cytosol. 4-methyl-trans-hex-2-enoyl-ACPNAD+ oxidoreductase (A-specific), encoded by unknown gene.
- 4-methyl-hexanoyl-ACP + H+ + Malonyl-[acyl-carrier protein] → 6-methyl-3-oxo-octanoyl-ACP + acyl carrier protein + CO2 in the cytosol. 4-methyl-hexanoyl-ACPmalonyl-[acyl-carrier-protein] C-acyltransferase (decarboxylating), encoded by g.31498.CDS.1136 and g.31498.CDS.1276.
- 6-methyl-3-oxo-octanoyl-ACP + H+ + NADPH ⇌ 6-methyl-3-hydroxy-octanoyl-ACP + NADP+ in the cytosol. 6-methyl-3-oxo-octanoyl-ACPNADP+ oxidoreductase, encoded by g.31498.CDS.1733.
- 6-methyl-3-hydroxy-octanoyl-ACP → 6-methyl-trans-oct-2-enoyl-ACP + H2O in the cytosol. 6-methyl-3-hydroxy-octanoyl-ACP hydro-lyase, encoded by unknown gene.
- 6-methyl-trans-oct-2-enoyl-ACP + H+ + NADH → 6-methyl-octanoyl-ACP + NAD+ in the cytosol. 6-methyl-trans-oct-2-enoyl-ACPNAD+ oxidoreductase (A-specific), encoded by unknown gene.
- 6-methyl-octanoyl-ACP + H+ + Malonyl-[acyl-carrier protein] → 8-methyl-3-oxo-decanoyl-ACP + acyl carrier protein + CO2 in the cytosol. 6-methyl-octanoyl-ACPmalonyl-[acyl-carrier-protein] C-acyltransferase (decarboxylating), encoded by g.31498.CDS.1136 and g.31498.CDS.1276.
- 8-methyl-3-oxo-decanoyl-ACP + H+ + NADPH ⇌ 8-methyl-3-hydroxy-decanoyl-ACP + NADP+ in the cytosol. 8-methyl-3-oxo-decanoyl-ACPNADP+ oxidoreductase, encoded by g.31498.CDS.1733.
- 8-methyl-3-hydroxy-decanoyl-ACP → 8-methyl-trans-dec-2-enoyl-ACP + H2O in the cytosol. 8-methyl-3-hydroxy-decanoyl-ACP hydro-lyase, encoded by unknown gene.
- 8-methyl-trans-dec-2-enoyl-ACP + H+ + NADH → 8-methyl-decanoyl-ACP + NAD+ in the cytosol. 8-methyl-trans-dec-2-enoyl-ACPNAD+ oxidoreductase (A-specific), encoded by unknown gene.
- 8-methyl-decanoyl-ACP + H+ + Malonyl-[acyl-carrier protein] → 10-methyl-3-oxo-dodecanoyl-ACP + acyl carrier protein + CO2 in the cytosol. 8-methyl-decanoyl-ACPmalonyl-[acyl-carrier-protein] C-acyltransferase (decarboxylating), encoded by g.31498.CDS.1136 and g.31498.CDS.1276.
- 10-methyl-3-oxo-dodecanoyl-ACP + H+ + NADPH ⇌ 10-methyl-3-hydroxy-dodecanoyl-ACP + NADP+ in the cytosol. 10-methyl-3-oxo-dodecanoyl-ACPNADP+ oxidoreductase, encoded by g.31498.CDS.1733.
- 10-methyl-3-hydroxy-dodecanoyl-ACP → 10-methyl-trans-dodec-2-enoyl-ACP + H2O in the cytosol. 10-methyl-3-hydroxy-dodecanoyl-ACP hydro-lyase, encoded by unknown gene.
- 10-methyl-trans-dodec-2-enoyl-ACP + H+ + NADH → 10-methyl-dodecanoyl-ACP + NAD+ in the cytosol. 10-methyl-trans-dodec-2-enoyl-ACPNAD+ oxidoreductase (A-specific), encoded by unknown gene.
- 10-methyl-dodecanoyl-ACP + H+ + Malonyl-[acyl-carrier protein] → 12-methyl-3-oxo-tetra-decanoyl-ACP + acyl carrier protein + CO2 in the cytosol. 10-methyl-dodecanoyl-ACPmalonyl-[acyl-carrier-protein] C-acyltransferase (decarboxylating), encoded by g.31498.CDS.1276 and g.31498.CDS.1136.
- 12-methyl-3-oxo-tetra-decanoyl-ACP + H+ + NADPH ⇌ 12-methyl-3-hydroxy-tetra-decanoyl-ACP + NADP+ in the cytosol. 12-methyl-3-oxo-tetra-decanoyl-ACPNADP+ oxidoreductase, encoded by g.31498.CDS.1733.
- 12-methyl-3-hydroxy-tetra-decanoyl-ACP → 12-methyl-trans-tetra-dec-2-enoyl-ACP + H2O in the cytosol. 12-methyl-3-hydroxy-tetra-decanoyl-ACP hydro-lyase, encoded by unknown gene.
- 12-methyl-trans-tetra-dec-2-enoyl-ACP + H+ + NADH → 12-methyl-tetra-decanoyl-ACP + NAD+ in the cytosol. 12-methyl-trans-tetra-dec-2-enoyl-ACPNAD+ oxidoreductase (A-specific), encoded by unknown gene.
- 12-methyl-tetra-decanoyl-ACP + H+ + Malonyl-[acyl-carrier protein] → 14-methyl-3-oxo-hexa-decanoyl-ACP + acyl carrier protein + CO2 in the cytosol. 12-methyl-tetra-decanoyl-ACPmalonyl-[acyl-carrier-protein] C-acyltransferase (decarboxylating), encoded by g.31498.CDS.1276 and g.31498.CDS.1136.
- 14-methyl-3-oxo-hexa-decanoyl-ACP + H+ + NADPH ⇌ 14-methyl-3-hydroxy-hexa-decanoyl-ACP + NADP+ in the cytosol. 14-methyl-3-oxo-hexa-decanoyl-ACPNADP+ oxidoreductase, encoded by g.31498.CDS.1733.
- 14-methyl-3-hydroxy-hexa-decanoyl-ACP → 14-methyl-trans-hexa-dec-2-enoyl-ACP + H2O in the cytosol. 14-methyl-3-hydroxy-hexa-decanoyl-ACP hydro-lyase, encoded by unknown gene.
- 14-methyl-trans-hexa-dec-2-enoyl-ACP + H+ + NADH → 14-methyl-hexa-decanoyl-ACP + NAD+ in the cytosol. 14-methyl-trans-hexa-dec-2-enoyl-ACPNAD+ oxidoreductase (A-specific), encoded by unknown gene.
- 4-methyl-pentanoyl-ACP + H+ + Malonyl-[acyl-carrier protein] → 6-methyl-3-oxo-heptanoyl-ACP + acyl carrier protein + CO2 in the cytosol. 4-methyl-pentanoyl-ACPmalonyl-[acyl-carrier-protein] C-acyltransferase (decarboxylating), encoded by g.31498.CDS.1276 and g.31498.CDS.1136.
- 6-methyl-3-oxo-heptanoyl-ACP + H+ + NADPH ⇌ 6-methyl-3-hydroxy-heptanoyl-ACP + NADP+ in the cytosol. 6-methyl-3-oxo-heptanoyl-ACPNADP+ oxidoreductase, encoded by g.31498.CDS.1733.
- 6-methyl-heptanoyl-ACP + H+ + Malonyl-[acyl-carrier protein] → 8-methyl-3-oxo-nonanoyl-ACP + acyl carrier protein + CO2 in the cytosol. 6-methyl-heptanoyl-ACPmalonyl-[acyl-carrier-protein] C-acyltransferase (decarboxylating), encoded by g.31498.CDS.1136 and g.31498.CDS.1276.
- 8-methyl-3-oxo-nonanoyl-ACP + H+ + NADPH ⇌ 8-methyl-3-hydroxy-nonanoyl-ACP + NADP+ in the cytosol. 8-methyl-3-oxo-nonanoyl-ACPNADP+ oxidoreductase, encoded by g.31498.CDS.1733.
- 8-methyl-nonanoyl-ACP + H+ + Malonyl-[acyl-carrier protein] → 10-methyl-3-oxo-undecanoyl-ACP + acyl carrier protein + CO2 in the cytosol. 8-methyl-nonanoyl-ACPmalonyl-[acyl-carrier-protein] C-acyltransferase (decarboxylating), encoded by g.31498.CDS.1276 and g.31498.CDS.1136.
- 10-methyl-3-oxo-undecanoyl-ACP + H+ + NADPH ⇌ 10-methyl-3-hydroxy-undecanoyl-ACP + NADP+ in the cytosol. 10-methyl-3-oxo-undecanoyl-ACPNADP+ oxidoreductase, encoded by g.31498.CDS.1733.
- H+ + NADH + trans-3-cis-5-dodecenoyl-[acyl-carrier protein] → cis-dodec-5-enoyl-[acyl-carrier protein] (n-C12:1) + NAD+ in the cytosol. enoyl-[acyl-carrier-protein] reductase (NADH) (n-C12:1) (EC 1.3.1.9), no gene assigned.
- H+ + NADH + trans-3-cis-7-myristoleoyl-[acyl-carrier protein] → NAD+ + cis-tetradec-7-enoyl-[acyl-carrier protein] (n-C14:1) in the cytosol. enoyl-[acyl-carrier-protein] reductase (NADH) (n-C14:1) (EC 1.3.1.9), no gene assigned.
- H+ + NADH + trans-3-cis-9-palmitoleoyl-[acyl-carrier protein] → cis-hexadec-9-enoyl-[acyl-carrier protein] (n-C16:1) + NAD+ in the cytosol. enoyl-[acyl-carrier-protein] reductase (NADH) (n-C16:1) (EC 1.3.1.9), no gene assigned.
- H+ + NADH + trans-3-cis-11-vacceoyl-[acyl-carrier protein] → NAD+ + cis-octadec-11-enoyl-[acyl-carrier protein] (n-C18:1) in the cytosol. enoyl-[acyl-carrier-protein] reductase (NADH) (n-C18:1) (EC 1.3.1.9), no gene assigned.
- ATP + CoA + tetradecanoate (n-C14:0) ⇌ AMP + Diphosphate + Tetradecanoyl-CoA (n-C14:0CoA) in the cytosol. fatty-acid--CoA ligase (tetradecanoate), encoded by g.31498.CDS.1413 or g.31498.CDS.1126 or g.31498.CDS.1166 or g.31498.CDS.1669.
- ATP + CoA + Hexadecanoate (n-C16:0) ⇌ AMP + Palmitoyl-CoA (n-C16:0CoA) + Diphosphate in the cytosol. fatty-acid--CoA ligase (hexadecanoate) (EC 6.2.1.3), encoded by g.31498.CDS.1669 or g.31498.CDS.1166 or g.31498.CDS.1413 or g.31498.CDS.1126.
- ATP + CoA + Hexadecenoate (n-C16:1) ⇌ AMP + Hexadecenoyl-CoA (n-C16:1CoA) + Diphosphate in the cytosol. Fatty-Acid- Coenzyme A Ligase (Hexadecenoate), encoded by g.31498.CDS.1669 or g.31498.CDS.1413 or g.31498.CDS.1126 or g.31498.CDS.1166.
- ATP + CoA + octadecanoate (n-C18:0) ⇌ AMP + Diphosphate + Stearoyl-CoA (n-C18:0CoA) in the cytosol. fatty-acid--CoA ligase (octadecanoate) (EC 6.2.1.3), encoded by g.31498.CDS.1669 or g.31498.CDS.1166 or g.31498.CDS.1126 or g.31498.CDS.1413.
- ATP + CoA + octadecenoate (n-C18:1) ⇌ AMP + Octadecenoyl-CoA (n-C18:1CoA) + Diphosphate in the cytosol. fatty-acid--CoA ligase (octadecenoate), encoded by g.31498.CDS.1669 or g.31498.CDS.1126 or g.31498.CDS.1413 or g.31498.CDS.1166.
- ATP + CoA + Fatty acid (Anteiso-C15:0) ⇌ fa4coa,Anteiso-C15:0 CoA Anteisopentadecanoyl-CoA + AMP + Diphosphate in the cytosol. fatty-acid--CoA ligase (ANTEISO15), encoded by g.31498.CDS.1669 or g.31498.CDS.1126 or g.31498.CDS.1413 or g.31498.CDS.1166.
- ATP + CoA + Fatty acid (Anteiso-C17:0) ⇌ fa12coa,Anteiso-C17:0 CoA Anteisoheptadecanoyl-CoA + AMP + Diphosphate in the cytosol. fatty-acid--CoA ligase (ANTEISO17), encoded by g.31498.CDS.1669 or g.31498.CDS.1413 or g.31498.CDS.1126 or g.31498.CDS.1166.
- ATP + CoA + Fatty acid (Iso-C14:0) ⇌ AMP + fa1coa,Iso-C14:0 CoA Isotetradecanoyl-CoA + Diphosphate in the cytosol. fatty-acid--CoA ligase (ISO14), encoded by g.31498.CDS.1413 or g.31498.CDS.1126 or g.31498.CDS.1166 or g.31498.CDS.1669.
- ATP + CoA + Fatty acid (Iso-C15:0) ⇌ AMP + fa3coa,Iso-C15:0 CoA Isopentadecanoyl-CoA + Diphosphate in the cytosol. fatty-acid--CoA ligase (ISO15), encoded by g.31498.CDS.1166 or g.31498.CDS.1413 or g.31498.CDS.1126 or g.31498.CDS.1669.
- ATP + CoA + Fatty acid (iso-C16:0) ⇌ AMP + fa6coa,Iso-C16:0 CoA Isohexadecanoyl-CoA + Diphosphate in the cytosol. fatty-acid--CoA ligase (ISO16), encoded by g.31498.CDS.1669 or g.31498.CDS.1413 or g.31498.CDS.1126 or g.31498.CDS.1166.
- ATP + CoA + Fatty acid (Iso-C17:0) ⇌ AMP + fa11coa, Iso-C17:0 CoA Isoheptadecanoyl-CoA + Diphosphate in the cytosol. fatty-acid--CoA ligase (ISO17), encoded by g.31498.CDS.1166 or g.31498.CDS.1126 or g.31498.CDS.1413 or g.31498.CDS.1669.
- Acetyl-ACP + H+ + Malonyl-[acyl-carrier protein] → acyl carrier protein + Acetoacetyl-ACP + CO2 in the cytosol. beta-ketoacyl-ACP synthase (EC 2.3.1.-, 2.3.1.179, 2.3.1.180), encoded by g.31498.CDS.1276 and g.31498.CDS.1136.
- Acetoacetyl-ACP + H+ + NADPH ⇌ (3R)-3-Hydroxyacyl-[acyl-carrier protein] + NADP+ in the cytosol. 3-oxoacyl-[acyl-carrier-protein] reductase (n-C4:0) (EC 1.1.1.100), encoded by g.31498.CDS.1733.
- (3R)-3-Hydroxyacyl-[acyl-carrier protein] → But-2-enoyl-[acyl-carrier protein] + H2O in the cytosol. 3-hydroxyacyl-[acyl-carrier-protein] dehydratase (n-C4:0) (EC 4.2.1.58), no gene assigned.
- But-2-enoyl-[acyl-carrier protein] + H+ + NADH → Butyryl-ACP (n-C4:0ACP) + NAD+ in the cytosol. enoyl-[acyl-carrier-protein] reductase (NADH) (n-C4:0) (EC 2.3.1.-), no gene assigned.
- Butyryl-ACP (n-C4:0ACP) + H+ + Malonyl-[acyl-carrier protein] → 3-Oxohexanoyl-[acyl-carrier protein] + acyl carrier protein + CO2 in the cytosol. 3-oxoacyl-[acyl-carrier-protein] synthase (n-C6:0) (EC 2.3.1.86), encoded by g.31498.CDS.1276 and g.31498.CDS.1136.
- 3-Oxohexanoyl-[acyl-carrier protein] + H+ + NADPH ⇌ (R)-3-Hydroxyhexanoyl-[acyl-carrier protein] + NADP+ in the cytosol. 3-oxoacyl-[acyl-carrier-protein] reductase (n-C6:0) (EC 1.1.1.100, 2.3.1.-, 2.3.1.85), encoded by g.31498.CDS.1733.
- (R)-3-Hydroxyhexanoyl-[acyl-carrier protein] → H2O + trans-Hex-2-enoyl-[acyl-carrier protein] in the cytosol. 3-hydroxyacyl-[acyl-carrier-protein] dehydratase (n-C6:0) (EC 2.3.1.-, 2.3.1.85, 2.3.1.86), no gene assigned.
- H+ + NADH + trans-Hex-2-enoyl-[acyl-carrier protein] → Hexanoyl-ACP (n-C6:0ACP) + NAD+ in the cytosol. enoyl-[acyl-carrier-protein] reductase (NADH) (n-C6:0) (EC 2.3.1.-), no gene assigned.
- H+ + Hexanoyl-ACP (n-C6:0ACP) + Malonyl-[acyl-carrier protein] → 3-Oxooctanoyl-[acyl-carrier protein] + acyl carrier protein + CO2 in the cytosol. 3-oxoacyl-[acyl-carrier-protein] synthase (n-C8:0) (EC 2.3.1.86), encoded by g.31498.CDS.1276 and g.31498.CDS.1136.
- 3-Oxooctanoyl-[acyl-carrier protein] + H+ + NADPH ⇌ (R)-3-Hydroxyoctanoyl-[acyl-carrier protein] + NADP+ in the cytosol. 3-oxoacyl-[acyl-carrier-protein] reductase (n-C8:0) (EC 1.1.1.100, 2.3.1.-, 2.3.1.85), encoded by g.31498.CDS.1733.
- (R)-3-Hydroxyoctanoyl-[acyl-carrier protein] → H2O + trans-Oct-2-enoyl-[acyl-carrier protein] in the cytosol. 3-hydroxyacyl-[acyl-carrier-protein] dehydratase (n-C8:0) (EC 2.3.1.-, 2.3.1.85, 2.3.1.86), no gene assigned.
- H+ + NADH + trans-Oct-2-enoyl-[acyl-carrier protein] → NAD+ + Octanoyl-ACP (n-C8:0ACP) in the cytosol. enoyl-[acyl-carrier-protein] reductase (NADH) (n-C8:0) (EC 2.3.1.-), no gene assigned.
- H+ + Malonyl-[acyl-carrier protein] + Octanoyl-ACP (n-C8:0ACP) → 3-Oxodecanoyl-[acyl-carrier protein] + acyl carrier protein + CO2 in the cytosol. 3-oxoacyl-[acyl-carrier-protein] synthase (n-C10:0) (EC 2.3.1.86), encoded by g.31498.CDS.1276 and g.31498.CDS.1136.
- 3-Oxodecanoyl-[acyl-carrier protein] + H+ + NADPH ⇌ (R)-3-Hydroxydecanoyl-[acyl-carrier protein] + NADP+ in the cytosol. 3-oxoacyl-[acyl-carrier-protein] reductase (n-C10:0) (EC 1.1.1.100, 2.3.1.-, 2.3.1.85), encoded by g.31498.CDS.1733.
- (R)-3-Hydroxydecanoyl-[acyl-carrier protein] → H2O + trans-Dec-2-enoyl-[acyl-carrier protein] in the cytosol. 3-hydroxyacyl-[acyl-carrier-protein] dehydratase (n-C10:0) (EC 2.3.1.-, 2.3.1.85, 2.3.1.86), no gene assigned.
- H+ + NADH + trans-Dec-2-enoyl-[acyl-carrier protein] → Decanoyl-ACP (n-C10:0ACP) + NAD+ in the cytosol. enoyl-[acyl-carrier-protein] reductase (NADH) (n-C10:0) (EC 2.3.1.-), no gene assigned.
- Decanoyl-ACP (n-C10:0ACP) + H+ + Malonyl-[acyl-carrier protein] → 3-Oxododecanoyl-[acyl-carrier protein] + acyl carrier protein + CO2 in the cytosol. 3-oxoacyl-[acyl-carrier-protein] synthase (n-C12:0) (EC 2.3.1.86), encoded by g.31498.CDS.1136 and g.31498.CDS.1276.
- 3-Oxododecanoyl-[acyl-carrier protein] + H+ + NADPH ⇌ (R)-3-Hydroxydodecanoyl-[acyl-carrier protein] + NADP+ in the cytosol. 3-oxoacyl-[acyl-carrier-protein] reductase (n-C12:0) (EC 1.1.1.100, 2.3.1.-, 2.3.1.85), encoded by g.31498.CDS.1733.
- (R)-3-Hydroxydodecanoyl-[acyl-carrier protein] → H2O + trans-Dodec-2-enoyl-[acyl-carrier protein] in the cytosol. 3-hydroxyacyl-[acyl-carrier-protein] dehydratase (n-C12:0) (EC 2.3.1.-, 2.3.1.85, 2.3.1.86), no gene assigned.
- H+ + NADH + trans-Dodec-2-enoyl-[acyl-carrier protein] → Dodecanoyl-ACP (n-C12:0ACP) + NAD+ in the cytosol. enoyl-[acyl-carrier-protein] reductase (NADH) (n-C12:0) (EC 2.3.1.-), no gene assigned.